iNS937 (AdrianoSilva19/Lipid_GEM): Transport, glyoxysome
Organism: an organism or community that the file does not name
29 reactions and 15 genes.

- 2-Phosphoglycolate [peroxisome] <-> 2-Phosphoglycolate [cytoplasm]. 2-Phosphoglycolate transport via passive diffusion, glyoxysomal, no gene assigned.
- 3-Phospho-D-glycerate [peroxisome] <-> 3-Phospho-D-glycerate [cytoplasm]. 3-Phospho-D-glycerate transport, glycosome to cytosol, no gene assigned.
- Acetyl-CoA [cytoplasm] + CoA [peroxisome] <-> Acetyl-CoA [peroxisome] + CoA [cytoplasm]. Acetyl-CoA:CoA antiporter, glyoxysomal, encoded by NSV4U002376.m.18276.
- L-Asparagine [cytoplasm] + H+ [cytoplasm] <-> L-Asparagine [peroxisome] + 2 H+ [peroxisome]. Asparagine/H+ symporter, glyoxysomal, encoded by evm.model.NODE_27540_length_154672_cov_24.370798.19.
- L-Aspartate [peroxisome] + H+ [peroxisome] <-> L-Aspartate [cytoplasm] + H+ [cytoplasm]. Amino acid transporter (asp-L), glyoxysomal, encoded by evm.model.NODE_445_length_42922_cov_29.735987.7 or NSV4U002537.m.18508 or evm.model.NODE_445_length_42922_cov_29.735987.2.
- Citrate [cytoplasm] <-> Citrate [peroxisome]. citrate transport, glyoxysome, no gene assigned.
- CO2 [cytoplasm] <-> CO2 [peroxisome]. CO2 peroxisomal transport, no gene assigned.
- CoA [cytoplasm] + H+ [cytoplasm] <-> CoA [peroxisome] + H+ [peroxisome]. CoA transport, glyxosyome, no gene assigned.
- ATP [cytoplasm] + Butanoyl-CoA [peroxisome] + H2O [cytoplasm] -> ADP [cytoplasm] + Butanoyl-CoA [cytoplasm] + H+ [cytoplasm] + Phosphate [cytoplasm]. fatty acyl-CoA peroxisomal transport via ABC system (4:0), no gene assigned.
- Glyoxylate [cytoplasm] <-> Glyoxylate [peroxisome]. glyoxylate transport, peroxisomal, no gene assigned.
- H2O [cytoplasm] <-> H2O [peroxisome]. H2O transport, peroxisomal, encoded by evm.model.NODE_12931_length_99673_cov_24.628796.8 or evm.model.NODE_18634_length_4640_cov_35.246338.1.
- H+ [cytoplasm] + NADH [cytoplasm] <-> H+ [peroxisome] + NADH [peroxisome]. NADH transport, glyoxysome, no gene assigned.
- NAD+ [peroxisome] <-> NAD+ [cytoplasm]. nad transport, glycosomal, no gene assigned.
- Ammonium [cytoplasm] <-> Ammonium [peroxisome]. Ammonium transporter, glyoxysomal, encoded by evm.model.NODE_5244_length_44178_cov_44.450089.3.
- O2 [cytoplasm] <-> O2 [peroxisome]. O2 transport glycosome, no gene assigned.
- H+ [cytoplasm] + Phosphate [cytoplasm] <-> H+ [peroxisome] + Phosphate [peroxisome]. phosphate peroxisomal transport via proton symport, encoded by evm.model.NODE_4332_length_12027_cov_33.387047.2 or NSV4U002269.m.18094 or evm.model.NODE_2550_length_17331_cov_34.594772.2 or NSV4U007079.m.25161 or NSV4U007684.m.25932.
- 10-Formyltetrahydrofolate [cytoplasm] <-> 10-Formyltetrahydrofolate [peroxisome]. 10-Formyltetrahydrofolate glyoxysomal transport via diffusion, no gene assigned.
- Acetoacetate [cytoplasm] <-> Acetoacetate [peroxisome]. Acetoacetate transport via diffusion, glyoxysome, no gene assigned.
- Acetaldehyde [cytoplasm] <-> Acetaldehyde [peroxisome]. acetaldehyde transport via diffusion, glyoxysome, no gene assigned.
- L-Alanine [cytoplasm] + H+ [cytoplasm] <-> L-Alanine [peroxisome] + H+ [peroxisome]. Amino acid transporter (ala-L), glyoxysomal, encoded by evm.model.NODE_234_length_29190_cov_25.080542.10 or evm.model.NODE_4860_length_33993_cov_30.955933.5.
- Ethanol [cytoplasm] <-> Ethanol [peroxisome]. ethanol transport via diffusion, glyoxysome, no gene assigned.
- FADH2 [cytoplasm] <-> FADH2 [peroxisome]. FADH2 transport, glyoxysome, no gene assigned.
- FAD [cytoplasm] <-> FAD [peroxisome]. FAD transport by free diffusion, glyoxysome, no gene assigned.
- Glycolate [cytoplasm] <-> Glycolate [peroxisome]. glycolate transport, glyoxysome, no gene assigned.
- Glycine [cytoplasm] + H+ [cytoplasm] <-> Glycine [peroxisome] + H+ [peroxisome]. Amino acid transporter (gly), glyoxysomal, encoded by evm.model.NODE_234_length_29190_cov_25.080542.10 or evm.model.NODE_4860_length_33993_cov_30.955933.5.
- Hydrogen peroxide [cytoplasm] <-> Hydrogen peroxide [peroxisome]. hydrogen peroxide transport via diffusion, glyoxysome, no gene assigned.
- NADPH [cytoplasm] <-> NADPH [peroxisome]. NADPH transport, glyoxysome, no gene assigned.
- NADP+ [cytoplasm] <-> NADP+ [peroxisome]. NADP transport, glyoxysome, no gene assigned.
- H+ [peroxisome] + 5,10-Methenyltetrahydrofolate [peroxisome] <-> 5,10-Methenyltetrahydrofolate [cytoplasm]. 5,10-Methenyltetrahydrofolate uptake carrier, glyoxysome, no gene assigned.